One subsystem of 34062.3 (emmamglass/ProbioticsAndWomensHealth), a genome-scale metabolic model of Faucicola osloensis: 7 reactions and 18 genes.
The model file names no subsystems; reactions are grouped by the subsystem or pathway that their identifiers have in BiGG, VMH, KEGG or MetaCyc, so a group may be only a fragment of its pathway.
Identifiers like asoc:CB4_00714 are KEGG genes, often of other species, which seem to stand in for this genome's matching genes.

reaction | equation | compartment | EC | gene rule | PMID
ATP:carbamate phosphotransferase | Carbamate + ATP ⇌ ADP + Carbamoylphosphate | cytosol | 2.7.2.2 | asoc:CB4_00714 or mos:AXE82_08700 or mos:AXE82_08710 or haxi:HAALTHF_04080n | -
Nitrile aminohydrolase | R-CN + 2 H2O ⇌ Carboxylic acid + NH3 | cytosol | 3.5.5.1, 3.5.5.2, 3.5.5.5 | amc:MADE_1001325 | -
reduced ferredoxin:dinitrogen oxidoreductase (ATP-hydrolysing) | N2 + 16 H2O + 16 ATP + 8 Reducedferredoxin ⇌ 16 ADP + 16 Phosphate + 2 NH3 + 6 H+ + 8 Oxidizedferredoxin + H2 | cytosol | 1.18.6.1 | rto:RTO_03610 or mmq:MmarC5_1528 or fva:FV113G1_32030 or dsy:DSY0362 or mvu:Metvu_0884 | -
ammonium-hydroxide:NADP+ oxidoreductase | Nitrite + 3 NADH + 4 H+ → NH4OH + H2O + 3 NAD | cytosol | 1.7.1.4 | mos:AXE82_09215 or mos:AXE82_09210 or mos:AXE82_09230 or aprs:BI364_15200 | -
ammonia:ferricytochrome-c oxidoreductase | 2 H2O + NH3 + 6 Cytochrome c3+ ⇌ 7 H+ + Nitrite + 6 Cytochrome c2+ | cytosol | 1.7.2.2 | senb:BN855_43540 or prag:EKN56_20175 | -
Nitrite Reductase (No-Forming) | H+ + Nitrite + Cytochrome c2+ ⇌ NO + H2O + Cytochrome c3+ | cytosol | 1.7.2.1 | oca:OCAR_7249 or put:PT7_3282 | -
Nitric-Oxide:Oxidized Azurin Oxidoreductase | Oxidized azurin + H2O + NO ⇌ Reduced azurin + H+ + Nitrite | cytosol | 1.7.2.1 | oca:OCAR_7249 or put:PT7_3282 | -

Subsystem: Nitrogen metabolism